A KEGG organism pathway
Organism: Peribacillus sp. S4 (Prokaryotes > Bacteria > Bacilli > Peribacillus)
The steps and any description are KEGG's general ones. This genome's genes are matched to them by orthology.
Only part of this genome's gene assignments is listed here.

Reaction sequence 1 (genes listed for only part of it):
(1) Sulfate => Adenylyl sulfate. ATP + Sulfate <=> Diphosphate + Adenylyl sulfate (R00529, EC 2.7.7.4). Catalysed by sulfate adenylyltransferase: sat (ACJ9PY_13275).
(2) Adenylyl sulfate => 3'-Phosphoadenylyl sulfate. ATP + Adenylyl sulfate <=> ADP + 3'-Phosphoadenylyl sulfate (R00509, EC 2.7.1.25). Catalysed by adenylylsulfate kinase: cysC (ACJ9PY_13270), cysC (ACJ9PY_13925).
(3) 3'-Phosphoadenylyl sulfate => Sulfite. Reaction R02021.
(4) Sulfite => Hydrogen sulfide. Hydrogen sulfide + 3 NADP+ + 3 H2O <=> Sulfite + 3 NADPH + 3 H+ (R00858, EC 1.8.1.2). Catalysed by sulfite reductase (NADPH) hemoprotein beta-component: cysI (ACJ9PY_11490).

Further reactions:
- Hydrogen sulfide => L-Cysteine. O-Acetyl-L-serine + Hydrogen sulfide <=> L-Cysteine + Acetate (R00897, EC 2.5.1.47). Catalysed by cysteine synthase: cysK (ACJ9PY_00435), cysK (ACJ9PY_05795).

The pathway described above: Sulfur cycle - Peribacillus sp. S4
KEGG pathway pers01320
Class: Pathway map

Modules complete in this genome:
- Cysteine biosynthesis, serine => cysteine (M00021)
- Assimilatory sulfate reduction, sulfate => H2S (M00176)
